model (lasillje/MSC-Thermo): Glycolysis / Gluconeogenesis
Organism: an organism or community that the file does not name
18 reactions.
The model file names no subsystems; reactions are grouped by the subsystem or pathway that their identifiers have in BiGG, VMH, KEGG or MetaCyc, so a group may be only a fragment of its pathway.

1. Phosphoglycerate kinase (PGK), EC 2.7.2.3
   3-Phospho-D-glycerate + ATP C10H12N5O13P3 <-> 3-Phospho-D-glyceroyl phosphate + ADP C10H12N5O10P2  (cytosol)

2. Glyceraldehyde-3-phosphate dehydrogenase (GAPD), EC 1.2.1.12, 1.2.1.59
   Glyceraldehyde 3-phosphate + NAD+ + Phosphate <-> 3-Phospho-D-glyceroyl phosphate + NADH + H+  (cytosol)

3. Phosphoglycerate mutase (PGM), EC 5.4.2.1, 5.4.2.11, 5.4.2.12
   3-Phospho-D-glycerate -> D-Glycerate 2-phosphate  (cytosol)

4. Enolase (ENO), EC 4.2.1.11
   D-Glycerate 2-phosphate -> H2O + Phosphoenolpyruvate  (cytosol)

5. Phosphoenolpyruvate synthase (PPS), EC 2.7.9.2
   ATP C10H12N5O13P3 + H2O + Pyruvate <-> AMP C10H12N5O7P + Phosphoenolpyruvate + Phosphate + 2 H+  (cytosol)

6. Pyruvate kinase (PYK), EC 2.7.1.40
   ADP C10H12N5O10P2 + Phosphoenolpyruvate + H+ <-> ATP C10H12N5O13P3 + Pyruvate  (cytosol)

7. Pyruvate dehydrogenase (PDH), EC 1.2.1, 1.2.1.51, 1.2.4.1
   CoA + NAD+ + Pyruvate + H2O <-> Acetyl-CoA + co2tot + NADH + H+  (cytosol)

8. Fructose 6-phosphate aldolase (F6PA), EC 4.1.2
   D-Fructose 6-phosphate <-> Dihydroxyacetone + Glyceraldehyde 3-phosphate  (cytosol)

9. Fructose-bisphosphate aldolase (FBA), EC 4.1.2.13
   D-Fructose 1,6-bisphosphate + 0.125657 H+ <-> Dihydroxyacetone phosphate + Glyceraldehyde 3-phosphate  (cytosol)

10. Triose-phosphate isomerase (TPI), EC 5.3.1.1
   Dihydroxyacetone phosphate <-> Glyceraldehyde 3-phosphate  (cytosol)

11. Fructose-bisphosphatase (FBP), EC 3.1.3.11
   D-Fructose 1,6-bisphosphate + H2O + 0.125657 H+ -> D-Fructose 6-phosphate + Phosphate  (cytosol)

12. Phosphofructokinase (PFK), EC 2.7.1.11
   ATP C10H12N5O13P3 + D-Fructose 6-phosphate -> ADP C10H12N5O10P2 + D-Fructose 1,6-bisphosphate + 1.12566 H+  (cytosol)

13. Glucose-6-phosphate isomerase (PGI), EC 5.3.1.9
   D-Glucose 6-phosphate <-> D-Fructose 6-phosphate  (cytosol)

14. Glucose-1-phosphatase (G1PP), EC 3.1.3.10
   D-Glucose 1-phosphate + H2O <-> glc-D + Phosphate  (cytosol)

15. Hexokinase (D-glucose:ATP) (HEX1), EC 2.7.1.1, 2.7.1.2
   ATP C10H12N5O13P3 + glc-D -> ADP C10H12N5O10P2 + D-Glucose 6-phosphate + H+  (cytosol)

16. Glycogen phosphorylase (GLCP)
   Glycogen C6H10O5 + 4 Phosphate <-> 4 D-Glucose 1-phosphate + H2O  (cytosol)

17. Glucose-1-phosphate adenylyltransferase (GLGC), EC 2.7.7.27
   ATP C10H12N5O13P3 + D-Glucose 1-phosphate + 0.11054 H+ -> ADPglucose C16H23N5O15P2 + Diphosphate  (cytosol)

18. Glycogen synthase (ADPGlc) (GLCS1), EC 2.4.1.21
   4 ADPglucose C16H23N5O15P2 + H2O -> 4 ADP C10H12N5O10P2 + Glycogen C6H10O5 + 4 H+  (cytosol)